One subsystem of JX_bin_13_pep (JianfengLiu1/Biohydrogen_GEMs_iMeta), a genome-scale metabolic model of an organism or community that the file does not name: 5 reactions and 3 genes.
The model file names no subsystems; reactions are grouped by the subsystem or pathway that their identifiers have in BiGG, VMH, KEGG or MetaCyc, so a group may be only a fragment of its pathway.

- Acetyl-CoA + H2O + Oxaloacetate -> Citrate + CoA + H+ in the cytosol. Citrate synthase (EC 2.3.3.1, 2.3.3.16, 2.3.3.3), encoded by JX_bin_13_GM000924.
- Citrate <-> Isocitrate in the cytosol. Aconitate hydratase (EC 4.2.1.3), encoded by JX_bin_13_GM001116.
- Cis-Aconitate + H2O <-> Isocitrate in the cytosol. Aconitase (half-reaction B, Isocitrate hydro-lyase) (EC 4.2.1.3), encoded by JX_bin_13_GM001116.
- Isocitrate + NADP+ <-> 2-Oxoglutarate + CO2 + NADPH in the cytosol. Isocitrate dehydrogenase (NADP) (EC 1.1.1.42), encoded by JX_bin_13_GM000976.
- Citrate <-> Cis-Aconitate + H2O in the cytosol. Aconitase (half-reaction A, Citrate hydro-lyase) (EC 4.2.1.3), encoded by JX_bin_13_GM001116.

Subsystem: Citric Acid Cycle